Path2Models BMID000000140784: Dioxin degradation
Organism: Bacillus clausii (strain KSM-K16)
3 reactions and 4 genes.
The model assigns no subsystems; reactions are grouped by the KEGG pathway of their KEGG reaction, so a group may be only a fragment of its pathway. Arrows are two-way because the pipeline did not curate directions.

1. acetaldehyde:NAD+ oxidoreductase (CoA-acetylating) (MNXR353_i), EC 1.2.1.10
   H(+) + NADH(2-) + acetyl-CoA(4-) ⇌ CoA + acetaldehyde + NAD(+)  (intracellular)

2. R02601 (MNXR3976_i), EC 4.2.1.-, 4.2.1.80
   H2O + 2-Hydroxy-2,4-pentadienoate ⇌ 4-hydroxy-2-oxopentanoate  (intracellular)
   Genes: MetaCyc_GHMP_1168_MONOMER or MetaCyc_GHMP_1556_MONOMER

3. R03966 (MNXR59574_i), EC 5.3.2.-, 5.3.2.6
   (3E)-2-oxohex-3-enedioate ⇌ (3E)-2-oxohex-3-enedioate  (intracellular)
   Genes: ABC0586 or ABC3905